AGORA2 Cutibacterium acnes HL067PA1: Pentose phosphate pathway
Organism: Cutibacterium acnes HL067PA1
22 reactions and 29 genes.

1. arabinose isomerase (ARABI), EC 5.3.1.3
   D-Arabinose ⇌ D-ribulose  (cytosol)

2. D-Ribulokinase (RBK_D), EC 2.7.1.47
   ATP + D-ribulose → ADP + proton + D-ribulose 5-phosphate(2-)  (cytosol)

3. Ribulose 5-Phosphate 3-Epimerase (RPE), EC 5.1.3.1
   D-ribulose 5-phosphate(2-) ⇌ D-xylulose 5-phosphate(2-)  (cytosol)
   Genes: WP_002516775.1 or HMPREF9608_RS07175

4. D-xylulose-5-phosphate:thiamin diphosphate glycolaldehydetransferase (TDPGAT)
   proton + Thiamine diphosphate + D-xylulose 5-phosphate(2-) ⇌ alpha,beta-Dihydroxyethyl-ThDP + Glyceraldehyde 3-phosphate  (cytosol)
   Genes: WP_002546294.1

5. 2-Deoxy-D-ribose-5-phosphate acetaldehyde-lyase (DRPAr), EC 4.1.2.4
   2-deoxy-D-ribose 5-phosphate(2-) ⇌ Acetaldehyde + Glyceraldehyde 3-phosphate  (cytosol)
   Genes: HMPREF9608_RS10755 or HMPREF9608_RS07080

6. 2-dehydro-3-deoxy-D-gluconate-6-phosphate (EDA_R), EC 4.1.2.14
   2-Dehydro-3-deoxy-D-gluconate 6-phosphate ⇌ Glyceraldehyde 3-phosphate + Pyruvate  (cytosol)
   Genes: 765110.3.1340_1.peg or 765110.3.215_1.peg

7. Transaldolase (TALA), EC 2.2.1.2
   Glyceraldehyde 3-phosphate + Sedoheptulose 7-phosphate ⇌ D-Erythrose 4-phosphate + D-Fructose 6-phosphate  (cytosol)
   Genes: 765110.3.1257_41.peg

8. Sedoheptulose 1,7-bisphosphate D-glyceraldehyde-3-phosphate-lyase (FBA3), EC 4.1.2.13
   Sedoheptulose 1,7-bisphosphate ⇌ Dihydroxyacetone phosphate + D-Erythrose 4-phosphate  (cytosol)
   Genes: HMPREF9608_RS10915 or HMPREF9608_RS10855

9. Transketolase (TKT2), EC 2.2.1.1
   D-Erythrose 4-phosphate + D-xylulose 5-phosphate(2-) ⇌ D-Fructose 6-phosphate + Glyceraldehyde 3-phosphate  (cytosol)
   Genes: 765110.3.1750_42.peg

10. Transketolase (TKT1), EC 2.2.1.1
   alpha-D-Ribose 5-phosphate + D-xylulose 5-phosphate(2-) ⇌ Glyceraldehyde 3-phosphate + Sedoheptulose 7-phosphate  (cytosol)
   Genes: 765110.3.1750_42.peg

11. ATPSedoheptulose 7-phosphate 1-phosphotransferase (PFK_3), EC 2.7.1.11
   ATP + Sedoheptulose 7-phosphate → ADP + proton + Sedoheptulose 1,7-bisphosphate  (cytosol)
   Genes: WP_032500014.1 or HMPREF9608_RS03905 or WP_002519750.1

12. Ribose-5-Phosphate Isomerase (RPI), EC 5.3.1.6
   alpha-D-Ribose 5-phosphate ⇌ D-ribulose 5-phosphate(2-)  (cytosol)
   Genes: 765110.3.1824_40.peg

13. Deoxyribokinase (DRBK), EC 2.7.1.15
   ATP + 2-deoxy-D-ribose → 2-deoxy-D-ribose 5-phosphate(2-) + ADP + proton  (cytosol)
   Genes: WP_002515739.1 or HMPREF9608_RS07095 or WP_002524936.1 or HMPREF9608_RS03550

14. beta-D-Glucose-6-phosphateNADP+ 1-oxoreductase (G6PBDH), EC 1.1.1.49
   beta-D-glucose 6-phosphate + Nicotinamide adenine dinucleotide phosphate ⇌ 6-phospho-D-glucono-1,5-lactone + proton + Nicotinamide adenine dinucleotide phosphate - reduced  (cytosol)
   Genes: 765110.3.1854_46.peg

15. 6-Phosphogluconolactonase (PGL), EC 3.1.1.31
   6-phospho-D-glucono-1,5-lactone + Water → 6-Phospho-D-gluconate + proton  (cytosol)
   Genes: 765110.3.1852_31.peg

16. Phosphogluconate Dehydrogenase (GND), EC 1.1.1.351, 1.1.1.44
   6-Phospho-D-gluconate + Nicotinamide adenine dinucleotide phosphate → Carbon dioxide + Nicotinamide adenine dinucleotide phosphate - reduced + D-ribulose 5-phosphate(2-)  (cytosol)
   Genes: 765110.3.1818_18.peg

17. glucose 6-phosphate dehydrogenase (G6PDH2)
   D-Glucose 6-phosphate + Nicotinamide adenine dinucleotide phosphate → 6-phospho-D-glucono-1,5-lactone + proton + Nicotinamide adenine dinucleotide phosphate - reduced  (cytosol)
   Genes: 765110.3.1854_46.peg

18. ATP:Sedoheptulose 1-Phosphotransferase (HMR_9800), EC 2.7.1.3
   Sedoheptulose + ATP ⇌ Sedoheptulose 1-phosphate + ADP + proton  (cytosol)
   Genes: HMPREF9608_RS00845

19. Ribokinase (RBK), EC 2.7.1.15
   ATP + D-ribose → ADP + proton + alpha-D-Ribose 5-phosphate  (cytosol)
   Genes: HMPREF9608_RS07095 or WP_002515739.1 or WP_002524936.1 or HMPREF9608_RS03550

20. Phosphoribosylpyrophosphate Synthetase (PRPPS), EC 2.7.6.1
   ATP + alpha-D-Ribose 5-phosphate ⇌ AMP + proton + 5-Phospho-alpha-D-ribose 1-diphosphate  (cytosol)
   Genes: WP_002513271.1 or HMPREF9608_RS05965

21. L-ribulokinase (L-ribulose) (RBK_L1), EC 2.7.1.16
   ATP + L-Ribulose → ADP + proton + L-Ribulose 5-phosphate  (cytosol)
   Genes: HMPREF9608_RS03305 or WP_002519768.1 or HMPREF9608_RS03295

22. Xylulokinase (XYLK), EC 2.7.1.17
   ATP + D-xylulose → ADP + proton + D-xylulose 5-phosphate(2-)  (cytosol)
   Genes: WP_002524553.1